Lactobacillus plantarum strain Nizo2263 (Tjmoutinho/Lactobacillus): Drug metabolism - cytochrome P450
Organism: Lactiplantibacillus plantarum
3 reactions and 5 genes.
The model file names no subsystems; reactions are grouped by the subsystem or pathway that their identifiers have in BiGG, VMH, KEGG or MetaCyc, so a group may be only a fragment of its pathway.

- NAD + 4-Hydroxy-5-phenyltetrahydro-1,3-oxazin-2-one <=> NADH + H+ + 5-Phenyl-1,3-oxazinane-2,4-dione in the cytosol. 4-hydroxy-5-phenyltetrahydro-1,3-oxazin-2-one:NAD+ oxidoreductase (EC 1.1.1.1), encoded by 1590_._237_._peg_._1437 or 1590_._237_._peg_._1711 or 1590_._237_._peg_._2150 or 1590_._237_._peg_._2308 or 1590_._237_._peg_._2502.
- NADH + H+ + Aldophosphamide <=> NAD + Alcophosphamide in the cytosol. alcophosphamide:NAD+ oxidoreductase (EC 1.1.1.1), encoded by 1590_._237_._peg_._1437 or 1590_._237_._peg_._1711 or 1590_._237_._peg_._2150 or 1590_._237_._peg_._2308 or 1590_._237_._peg_._2502.
- NAD + 2-Phenyl-1,3-propanediol monocarbamate <=> NADH + H+ + 3-Carbamoyl-2-phenylpropionaldehyde in the cytosol. 2-phenyl-1,3-propanediol monocarbamate:NAD+ oxidoreductase (EC 1.1.1.1), encoded by 1590_._237_._peg_._1437 or 1590_._237_._peg_._1711 or 1590_._237_._peg_._2150 or 1590_._237_._peg_._2308 or 1590_._237_._peg_._2502.

Genes: 1590_._237_._peg_._1437, 1590_._237_._peg_._1711, 1590_._237_._peg_._2150, 1590_._237_._peg_._2308, 1590_._237_._peg_._2502